# Degradation of aromatic compounds - Haliotis rufescens (red abalone)
KEGG pathway hrf01220
Organism: Haliotis rufescens (red abalone) (Eukaryotes > Animals > other Protostomes > Mollusks)
Projected from a reference pathway through KEGG orthologs, so not all of it need apply to this organism.
Class: Pathway map

Microorganisms are known to be capable of degrading diverse chemical substances including man-made chemicals in the environment that are mostly aromatic compounds. This diagram illustrates combination patterns of reaction modules for biodegradation of aromatic compounds, consisting of three main types of ring dihydroxylation modules, followed by meta- or ortho-cleavage modules, together with an optional preprocessing module for converting methyl group to carboxyl group on the aromatic ring.

## Reactions
* epsilon-Caprolactone => 6-Hydroxyhexanoic acid. epsilon-Caprolactone + H2O <=> 6-Hydroxyhexanoic acid (R03751, EC 3.1.1.17). Catalysed by gluconolactonase: 124114123, 124114354, 124114359, 124114360, 124114361, 124114365, 124114368, 124123835, 124123836, 124124287, 124146236, 124151286, 124151287.
* 1-Hydroxymethylnaphthalene => 1-Naphthaldehyde. 1-Hydroxymethylnaphthalene + NAD+ <=> 1-Naphthaldehyde + NADH + H+ (R06917, EC 1.1.1.1). Catalysed by S-(hydroxymethyl)glutathione dehydrogenase / alcohol dehydrogenase: 124110833.
* (2-Naphthyl)methanol => 2-Naphthaldehyde. (2-Naphthyl)methanol + NAD+ <=> 2-Naphthaldehyde + NADH + H+ (R06927, EC 1.1.1.1). Catalysed by S-(hydroxymethyl)glutathione dehydrogenase / alcohol dehydrogenase: 124110833.
